Monobactam biosynthesis - Bacillus velezensis SQR9
KEGG pathway bamy00261
Organism: Bacillus velezensis SQR9 (Prokaryotes > Bacteria > Bacilli > Bacillus)
The steps and any description are KEGG's general ones. This genome's genes are matched to them by orthology.
Class: Metabolism > Biosynthesis of other secondary metabolites

Monobactams are beta-lactam antibiotics containing a monocyclic beta-lactam nucleus, which is structurally different from penicillin and cephalosporin core structures with another fused ring. This diagram shows biosynthesis of nocardicin A, a naturally occurring monobactam, via the pentapeptide formed by condensation of L-4-hydroxyphenylglycine (L-pHPG), L-arginine and L-serine. Other naturally occurring monobactams are also shown but the biosynthetic pathway is not yet fully characterized. Sulfazecin and other 3-aminomonobactamic acid derivatives are derived from serine or threonine, and tabtoxinine-beta-lactam is a phytotoxin. Aztreonam, a synthetic monobactam originally isolated as SQ 26,180 from Chromobacterium violaceum, is the first clinically used monobactam.

[Reactions]
* L-4-Hydroxyphenylglycine + L-Arginine + L-Serine => Nocardicin G. 5 ATP + 3 L-4-Hydroxyphenylglycine + L-Arginine + L-Serine + H2O <=> 5 AMP + 5 Diphosphate + Nocardicin G + L-4-Hydroxyphenylglycyl-L-arginine (R10880). Catalysed by MbtH protein: V529_31600.
* L-Aspartate => 4-Phospho-L-aspartate. ATP + L-Aspartate <=> ADP + 4-Phospho-L-aspartate (R00480, EC 2.7.2.4). Catalysed by aspartate kinase: yclM (V529_03650), dapG (V529_16170), lysC (V529_28400).
* Sulfate => Adenylyl sulfate. ATP + Sulfate <=> Diphosphate + Adenylyl sulfate (R00529, EC 2.7.7.4). Catalysed by sulfate adenylyltransferase: sat (V529_14980).
* Pyruvate + L-Aspartate 4-semialdehyde => (2S,4S)-4-Hydroxy-2,3,4,5-tetrahydrodipicolinate. L-Aspartate 4-semialdehyde + Pyruvate <=> (2S,4S)-4-Hydroxy-2,3,4,5-tetrahydrodipicolinate + H2O (R10147, EC 4.3.3.7). Catalysed by 4-hydroxy-tetrahydrodipicolinate synthase: dapA (V529_16180).
* (2S,4S)-4-Hydroxy-2,3,4,5-tetrahydrodipicolinate => 2,3,4,5-Tetrahydrodipicolinate. 2,3,4,5-Tetrahydrodipicolinate + NAD+ + H2O <=> (2S,4S)-4-Hydroxy-2,3,4,5-tetrahydrodipicolinate + NADH + H+ (R04198, EC 1.17.1.8). Catalysed by 4-hydroxy-tetrahydrodipicolinate reductase: dapB (V529_23310).
* (2S,4S)-4-Hydroxy-2,3,4,5-tetrahydrodipicolinate => 2,3,4,5-Tetrahydrodipicolinate. 2,3,4,5-Tetrahydrodipicolinate + NADP+ + H2O <=> (2S,4S)-4-Hydroxy-2,3,4,5-tetrahydrodipicolinate + NADPH + H+ (R04199, EC 1.17.1.8). Catalysed by 4-hydroxy-tetrahydrodipicolinate reductase: dapB.

[Other genes on the map]
* asd (V529_16160): aspartate-semialdehyde dehydrogenase [K00133; EC 1.2.1.11]

[Compounds on the reference map, across all species]
S-Adenosyl-L-methionine; Pyruvate; L-Aspartate; Sulfate; L-Arginine; L-Serine; L-Tyrosine; L-Threonine; Adenylyl sulfate; L-Aspartate 4-semialdehyde; Isonocardicin A; 3-(4-Hydroxyphenyl)pyruvate; Nocardicin E; Nocardicin A; 4-Phospho-L-aspartate; (S)-4-Hydroxymandelate; 4-Hydroxyphenylglyoxylate; 2,3,4,5-Tetrahydrodipicolinate; N-Acetyl-L-2-amino-6-oxopimelate; L-4-Hydroxyphenylglycine; SQ 26180; Nocardicin C; Isonocardicin C; Nocardicin G; (2S,4S)-4-Hydroxy-2,3,4,5-tetrahydrodipicolinate; C20911; C20912; C20913; C20914; C20915; C20916; Tabtoxin; Tabtoxinine-beta-lactam; Isotabtoxin; Tabtoxinine-delta-lactam; N1-Acetyl-tabtoxinine-beta-lactam; Sulfazecin; MM 42842; 3alpha-Hydroxy-3-aminoacylmonobactamic acid

[Related pathways]
* Alanine, aspartate and glutamate metabolism; Glycine, serine and threonine metabolism; Lysine biosynthesis; Phenylalanine, tyrosine and tryptophan biosynthesis
